Clostridium saccharobutylicum (jmcamza/biotech-strains-gems): Threonine and Lysine Metabolism
Organism: Clostridium saccharobutylicum
13 reactions and 17 genes.
The model file names no subsystems; reactions are grouped by the subsystem or pathway that their identifiers have in BiGG, VMH, KEGG or MetaCyc, so a group may be only a fragment of its pathway.

1. Aspartate kinase, EC 2.7.2.4
   L-Aspartate + ATP <-> 4-Phospho-L-aspartate + ADP  (cytosol)
   Genes: WP_022744448.1 or WP_022744730.1

2. Aspartate-semialdehyde dehydrogenase, EC 1.2.1.11
   L-Aspartate 4-semialdehyde + NADP+ + Phosphate <-> 4-Phospho-L-aspartate + H+ + NADPH  (cytosol)
   Genes: WP_022746867.1

3. Homoserine dehydrogenase (NADPH), EC 1.1.1.3
   L-Homoserine + NADP+ <-> L-Aspartate 4-semialdehyde + H+ + NADPH  (cytosol)
   Genes: WP_022746949.1

4. Dihydrodipicolinate synthase
   L-Aspartate 4-semialdehyde + Pyruvate -> 2,3-Dihydrodipicolinate + H+ + 2 H2O  (cytosol)
   Genes: WP_022746868.1 or WP_022750750.1

5. Dihydrodipicolinate reductase (NADPH), EC 1.3.1.26
   2,3-Dihydrodipicolinate + H+ + NADPH -> NADP+ + 2,3,4,5-Tetrahydrodipicolinate  (cytosol)
   Genes: WP_022746869.1

6. Tetrahydrodipicolinate succinylase, EC 2.3.1.117
   H2O + Succinyl-CoA + 2,3,4,5-Tetrahydrodipicolinate -> CoA + N-Succinyl-2-L-amino-6-oxoheptanedioate  (cytosol)
   Genes: WP_022746873.1

7. Succinyldiaminopimelate transaminase, EC 2.6.1.17
   2-Oxoglutarate + N-Succinyl-LL-2,6-diaminoheptanedioate <-> L-Glutamate + N-Succinyl-2-L-amino-6-oxoheptanedioate  (cytosol)
   Genes: WP_022744015.1 or WP_022746204.1

8. Homoserine kinase, EC 2.7.1.39
   ATP + L-Homoserine -> ADP + H+ + O-Phospho-L-homoserine  (cytosol)
   Genes: WP_022747260.1

9. Threonine synthase, EC 4.2.3.1
   H2O + O-Phospho-L-homoserine -> Phosphate + L-Threonine  (cytosol)
   Genes: WP_022747261.1

10. Succinyl-diaminopimelate desuccinylase, EC 3.5.1.18
   H2O + N-Succinyl-LL-2,6-diaminoheptanedioate -> LL-2,6-Diaminoheptanedioate + Succinate  (cytosol)
   Genes: WP_022746509.1

11. Diaminopimelate epimerase, EC 5.1.1.7
   LL-2,6-Diaminoheptanedioate <-> Meso-2,6-Diaminoheptanedioate  (cytosol)
   Genes: WP_022746833.1

12. Diaminopimelate decarboxylase, EC 4.1.1.20
   Meso-2,6-Diaminoheptanedioate + H+ -> CO2 + L-Lysine  (cytosol)
   Genes: WP_022750362.1

13. Lysine decarboxylase, EC 4.1.1.18
   H+ + L-Lysine -> 1,5-Diaminopentane + CO2  (cytosol)
   Genes: WP_022744075.1 or WP_022748984.1